Model Exported from COBRA Toolbox (hongzhonglu/yeast_GEM_multi_omics_analysis): Valine, leucine and isoleucine metabolism
Organism: Saccharomyces cerevisiae S288C
22 reactions and 11 genes.

1. 2-aceto-2-hydroxybutanoate synthase (r_0016)
   2-oxobutanoate + H+ + pyruvate => (S)-2-acetyl-2-hydroxybutanoate + CO2  (cytoplasm)
   Genes: (ILV6 [YCL009C] and ILV2 [YMR108W]) or ILV2 [YMR108W]

2. ketol-acid reductoisomerase (2-aceto-2-hydroxybutanoate) (r_0669)
   (S)-2-acetyl-2-hydroxybutanoate + H+ + NADPH => (2R,3R)-2,3-dihydroxy-3-methylpentanoate + NADP(+)  (cytoplasm)
   Genes: ILV5 [YLR355C]

3. dihydroxy-acid dehydratase (2,3-dihydroxy-3-methylpentanoate) (r_0353)
   (2R,3R)-2,3-dihydroxy-3-methylpentanoate => (S)-3-methyl-2-oxopentanoate + H2O  (cytoplasm)
   Genes: ILV3 [YJR016C]

4. isoleucine transaminase (r_0664)
   2-oxoglutarate + L-isoleucine <=> (S)-3-methyl-2-oxopentanoate + L-glutamate  (cytoplasm)
   Genes: BAT1 [YHR208W]

5. leucine transaminase (r_0700)
   2-oxoglutarate + L-leucine <=> 4-methyl-2-oxopentanoate + L-glutamate  (cytoplasm)
   Genes: BAT1 [YHR208W]

6. valine transaminase, mitochondiral (r_1088)
   2-oxoglutarate + L-valine <=> 3-methyl-2-oxobutanoate + L-glutamate  (cytoplasm)
   Genes: BAT1 [YHR208W]

7. 2-isopropylmalate synthase (r_0025)
   3-methyl-2-oxobutanoate + acetyl-CoA + H2O => 2-isopropylmalate + CoA + H+  (cytoplasm)
   Genes: LEU4 [YNL104C]

8. 2-oxo-4-methyl-3-carboxypentanoate decarboxylation (r_0030)
   (2S)-2-isopropyl-3-oxosuccinate + H+ => 4-methyl-2-oxopentanoate + CO2  (cytoplasm)

9. 3-isopropylmalate dehydratase (r_0060)
   (2R,3S)-3-isopropylmalate <=> 2-isopropylmaleic acid + H2O  (cytoplasm)
   Genes: LEU1 [YGL009C]

10. 2-isopropylmalate hydratase (r_0023)
   2-isopropylmaleic acid + H2O <=> 2-isopropylmalate  (cytoplasm)
   Genes: LEU1 [YGL009C]

11. 3-isopropylmalate dehydrogenase (r_0061)
   (2R,3S)-3-isopropylmalate + NAD => (2S)-2-isopropyl-3-oxosuccinate + H+ + NADH  (cytoplasm)
   Genes: LEU2 [YCL018W]

12. 2-oxo-4-methyl-3-carboxypentanoate decarboxylation (r_0029)
   (2S)-2-isopropyl-3-oxosuccinate + H+ => 4-methyl-2-oxopentanoate + CO2  (cytoplasm)

13. leucine transaminase (r_0699)
   2-oxoglutarate + L-leucine <=> 4-methyl-2-oxopentanoate + L-glutamate  (cytoplasm)
   Genes: BAT2 [YJR148W]

14. isoleucine transaminase (r_0663)
   2-oxoglutarate + L-isoleucine <=> (S)-3-methyl-2-oxopentanoate + L-glutamate  (cytoplasm)
   Genes: BAT2 [YJR148W]

15. valine transaminase (r_1087)
   2-oxoglutarate + L-valine <=> 3-methyl-2-oxobutanoate + L-glutamate  (cytoplasm)
   Genes: BAT2 [YJR148W]

16. 2-isopropylmalate synthase (r_0024)
   3-methyl-2-oxobutanoate + acetyl-CoA + H2O => 2-isopropylmalate + CoA + H+  (cytoplasm)
   Genes: LEU4 [YNL104C] or LEU9 [YOR108W]

17. acetolactate synthase (r_0097)
   H+ + 2 pyruvate => 2-acetyllactic acid + CO2  (cytoplasm)
   Genes: (ILV6 [YCL009C] and ILV2 [YMR108W]) or ILV2 [YMR108W]

18. acetohydroxy acid isomeroreductase (r_0096)
   2-acetyllactic acid + H+ + NADPH => (R)-2,3-dihydroxy-3-methylbutanoate + NADP(+)  (cytoplasm)
   Genes: ILV5 [YLR355C]

19. dihydroxy-acid dehydratase (2,3-dihydroxy-3-methylbutanoate) (r_0352)
   (R)-2,3-dihydroxy-3-methylbutanoate => 3-methyl-2-oxobutanoate + H2O  (cytoplasm)
   Genes: ILV3 [YJR016C]

20. 3-Hydroxy-2-methylpropanoyl-CoA hydrolase (r_4223)
   H2O + 3-hydroxy-2-methylpropanoyl-CoA => CoA + H+ + 3-hydroxy-2-methylpropanoate  (cytoplasm)
   Genes: EHD3 [YDR036C]
   Note: added after new annotation (PR #142) | rxnDirection curated (PR #227)

21. (2R,3S)-3-methylmalate:NAD+ oxidoreductase (r_4581)
   NAD + (2R,3S)-3-methylmalate => 2-oxobutanoate + CO2 + NADH  (cytoplasm)
   Note: metabolites observed in metabolomics data (PR #156)

22. (S)-3-hydroxyisobutyryl-CoA hydrolase (r_4762)
   H2O + 3-hydroxyisobutyryl-CoA <=> CoA + H+ + 3-hydroxyisobutyrate  (cytoplasm)
   Genes: EHD3 [YDR036C]
   Note: New rxns from databases curation (PR #304)

Genes: ILV6, ILV2, LEU1, LEU4, LEU9, LEU2, ILV5, ILV3, BAT2, BAT1, EHD3